# Cardiolipin Biosynthesis CL(16:1(9Z)/18:1(11Z)/20:4(5Z,8Z,11Z,14Z)/22:1(13Z)) (SMP0098916, PW099939)

Organism: Drosophila melanogaster
Category: Metabolic

## Summary
Cardiolipin (CL) is an important component of the inner mitochondrial membrane where it constitutes about 20% of the total lipid composition. It is essential for the optimal function of numerous enzymes that are involved in mitochondrial energy metabolism (Wikipedia). Cardiolipin biosynthesis occurs mainly in the mitochondria, but there also exists an alternative synthesis route for CDP-diacylglycerol that takes place in the endoplasmic reticulum. This second route may supplement this pathway. All membrane-localized enzymes are coloured dark green in the image. First, dihydroxyacetone phosphate (or glycerone phosphate) from glycolysis is used by the cytosolic enzyme glycerol-3-phosphate dehydrogenase [NAD(+)] to synthesize sn-glycerol 3-phosphate. Second, the mitochondrial outer membrane enzyme glycerol-3-phosphate acyltransferase esterifies an acyl-group to the sn-1 position of sn-glycerol 3-phosphate to form 1-acyl-sn-glycerol 3-phosphate (lysophosphatidic acid or LPA). Third, the enzyme 1-acyl-sn-glycerol-3-phosphate acyltransferase converts LPA into phosphatidic acid (PA or 1,2-diacyl-sn-glycerol 3-phosphate) by esterifying an acyl-group to the sn-2 position of the glycerol backbone. PA is then transferred to the inner mitochondrial membrane to continue cardiolipin synthesis. Fourth, magnesium-dependent phosphatidate cytidylyltransferase catalyzes the conversion of PA into CDP-diacylglycerol. Fifth, CDP-diacylglycerol--glycerol-3-phosphate 3-phosphatidyltransferase synthesizes phosphatidylglycerophosphate (PGP). Sixth, phosphatidylglycerophosphatase and protein-tyrosine phosphatase dephosphorylates PGP to form phosphatidylglycerol (PG). Last, cardiolipin synthase catalyzes the synthesis of cardiolipin by transferring a phosphatidyl group from a second CDP-diacylglycerol to PG. It requires a divalent metal cation cofactor.

## Proteins
Phosphatidate cytidylyltransferase (CdsA-RA, B6IDT4); BcDNA.GH07066 (mino, Q9Y137); 1-acyl-sn-glycerol-3-phosphate acyltransferase (Agpat1, Q9VYJ4); Glycerol-3-phosphate dehydrogenase [NAD(+)], cytoplasmic (Gpdh, Q9VML0); CDP-diacylglycerol--glycerol-3-phosphate 3-phosphatidyltransferase (PL D, Q9VE36); Phosphatidylglycerophosphatase and protein-tyrosine phosphatase 1 (PTPMT1, Q9VCI6); Probable cardiolipin synthase (CMP-forming) (CLS, Q9VBN4)

## Metabolites
CDP-DG(16:1(9Z)/18:1(11Z)); CDP-DG(20:4(5Z,8Z,11Z,14Z)/22:1(13Z)); CL(16:1(9Z)/18:1(11Z)/20:4(5Z,8Z,11Z,14Z)/22:1(13Z)); Coenzyme A; Cytidine monophosphate; Cytidine triphosphate; Dihydroxyacetone phosphate; Glycerol 3-phosphate; Hydrogen Ion; LPA(16:1(9Z)/0:0); NAD; NADH; PA(16:1(9Z)/18:1(11Z)); PG(16:1(9Z)/18:1(11Z)); PGP(16:1(9Z)/18:1(11Z)); Palmitoleyl-CoA; Phosphate; Pyrophosphate; Water; cis-Vaccenoyl-CoA

## Reactions and transport
1. NADH + Dihydroxyacetone phosphate + Hydrogen Ion => NAD + Glycerol 3-phosphate; enzyme: Glycerol-3-phosphate dehydrogenase [NAD(+)], cytoplasmic (Gpdh)
2. Palmitoleyl-CoA + Glycerol 3-phosphate => Coenzyme A + LPA(16:1(9Z)/0:0); enzyme: BcDNA.GH07066 (mino)
3. LPA(16:1(9Z)/0:0) + cis-Vaccenoyl-CoA => Coenzyme A + PA(16:1(9Z)/18:1(11Z)); enzyme: 1-acyl-sn-glycerol-3-phosphate acyltransferase (Agpat1)
4. Transport: PA(16:1(9Z)/18:1(11Z)) [Mitochondrial Outer Membrane] => PA(16:1(9Z)/18:1(11Z)) [Mitochondrial Inner Membrane]
5. PA(16:1(9Z)/18:1(11Z)) + Cytidine triphosphate => CDP-DG(16:1(9Z)/18:1(11Z)) + Pyrophosphate; enzyme: Phosphatidate cytidylyltransferase (CdsA-RA); EC 2.7.7.41
6. CDP-DG(16:1(9Z)/18:1(11Z)) + Glycerol 3-phosphate => Cytidine monophosphate + PGP(16:1(9Z)/18:1(11Z)); enzyme: CDP-diacylglycerol--glycerol-3-phosphate 3-phosphatidyltransferase (PL D); EC 2.7.8.5
7. Water + PGP(16:1(9Z)/18:1(11Z)) => PG(16:1(9Z)/18:1(11Z)) + Phosphate; enzyme: Phosphatidylglycerophosphatase and protein-tyrosine phosphatase 1 (PTPMT1)
8. CDP-DG(20:4(5Z,8Z,11Z,14Z)/22:1(13Z)) + PG(16:1(9Z)/18:1(11Z)) => Cytidine monophosphate + CL(16:1(9Z)/18:1(11Z)/20:4(5Z,8Z,11Z,14Z)/22:1(13Z)); enzyme: Probable cardiolipin synthase (CMP-forming) (CLS)

## Linked pathways
Glycolysis via Dihydroxyacetone phosphate